genome2 (anttonalberdi/metadeep): coenzyme A biosynthesis I (prokaryotic)
Organism: an organism or community that the file does not name
4 reactions and 4 genes.
The model file names no subsystems; reactions are grouped by the subsystem or pathway that their identifiers have in BiGG, VMH, KEGG or MetaCyc, so a group may be only a fragment of its pathway.

reaction | equation | compartment | EC | gene rule | PMID
phosphopantothenoylcysteine synthetase | (R)-4'-phosphopantothenate + L-cysteine + CTP -> (R)-4'-phosphopantothenoyl-L-cysteine + diphosphate + CMP + H+ | cytosol | - | NODE_54_length_149201_cov_45.837227_48 | -
4'-phosphopantothenoylcysteine decarboxylase | H+ + (R)-4'-phosphopantothenoyl-L-cysteine -> 4'-phosphopantetheine + CO2 | cytosol | - | NODE_54_length_149201_cov_45.837227_48 | -
pantetheine-phosphate adenylyltransferase | H+ + 4'-phosphopantetheine + ATP -> 3'-dephospho-CoA + diphosphate | cytosol | - | NODE_83_length_119917_cov_41.006516_89 | -
dephospho-CoA kinase | 3'-dephospho-CoA + ATP -> CoA + ADP + H+ | cytosol | - | (NODE_2199_length_18010_cov_45.176664_14) or (NODE_46_length_160920_cov_43.509924_113) | -

Genes: NODE_2199_length_18010_cov_45.176664_14, NODE_46_length_160920_cov_43.509924_113, NODE_54_length_149201_cov_45.837227_48, NODE_83_length_119917_cov_41.006516_89